reductive TCA cycle II in an organism or community that the file does not name
Subsystem of filtered-Reactions.tbl (DriesClose/Validation-PaRMMoSaHN), a genome-scale metabolic model of an organism or community that the file does not name. It holds 11 reactions and 5 genes.

reaction | equation | compartment | EC | gene rule | PMID
citrate hydroxymutase | Citrate ⇌ Isocitrate | cytosol | 4.2.1.3, 4.2.1.4 | BPNJPA_03405 | -
isocitrate hydro-lyase (cis-aconitate-forming) | Isocitrate ⇌ H2O + cis-Aconitate | cytosol | 4.2.1.3, 4.2.1.4 | BPNJPA_03405 | -
citrate hydro-lyase (cis-aconitate-forming) | Citrate ⇌ H2O + cis-Aconitate | cytosol | 4.2.1.3, 4.2.1.4 | BPNJPA_03405 | -
isocitrate hydro-lyase (cis-aconitate-forming) | D-threo-Isocitric acid ⇌ H2O + cis-Aconitate | cytosol | 4.2.1.3, 4.2.1.4 | BPNJPA_03405 | -
isocitrate hydro-lyase (cis-aconitate-forming) | D-erythro-Isocitric acid ⇌ H2O + cis-Aconitate | cytosol | 4.2.1.3, 4.2.1.4 | BPNJPA_03405 | -
rxn11735 | ATP + 2-Oxoglutarate + H2CO3 → H+ + ADP + Phosphate + Oxalosuccinate | cytosol | 6.4.1.7 | BPNJPA_01090 | -
citrate hydroxymutase | Citrate ⇌ D-threo-Isocitric acid | cytosol | 4.2.1.3, 4.2.1.4 | BPNJPA_03405 | -
citrate hydroxymutase | Citrate ⇌ D-erythro-Isocitric acid | cytosol | 4.2.1.3, 4.2.1.4 | BPNJPA_03405 | -
pyruvate ferredoxin oxidoreductase | CO2 + H+ + Acetyl-CoA + 2 Reducedferredoxin ⇌ Pyruvate + CoA + 2 Oxidizedferredoxin | cytosol | 1.2.7.1, 1.2.7.2 | BPNJPA_04440 | -
PDH2 | Pyruvate + 2 H+ + CoA + FMN → CO2 + Acetyl-CoA + FMNH2 | cytosol | 1.2.7.1, 1.2.7.2 | BPNJPA_04440 | -
2-oxobutanoate:ferredoxin 2-oxidoreductase (CoA-propionylating) | CoA + 2-Oxobutyrate + 2 Oxidizedferredoxin → CO2 + H+ + Propionyl-CoA + 2 Reducedferredoxin | cytosol | 1.2.7.1, 1.2.7.2 | BPNJPA_01530 or BPNJPA_04975 | -